Cardiolipin Biosynthesis CL(a-13:0/18:0/18:2(9Z,11Z)/a-21:0) (SMP0319952)

Organism: Mus musculus
Category: Metabolite Pathway / Metabolic

Summary:
Cardiolipin (CL) is an important component of the inner mitochondrial membrane where it constitutes about 20% of the total lipid composition. It is essential for the optimal function of numerous enzymes that are involved in mitochondrial energy metabolism (Wikipedia). Cardiolipin biosynthesis occurs mainly in the mitochondria, but there also exists an alternative synthesis route for CDP-diacylglycerol that takes place in the endoplasmic reticulum. This second route may supplement this pathway. All membrane-localized enzymes are coloured dark green in the image. First, dihydroxyacetone phosphate (or glycerone phosphate) from glycolysis is used by the cytosolic enzyme glycerol-3-phosphate dehydrogenase [NAD(+)] to synthesize sn-glycerol 3-phosphate. Second, the mitochondrial outer membrane enzyme glycerol-3-phosphate acyltransferase esterifies an acyl-group to the sn-1 position of sn-glycerol 3-phosphate to form 1-acyl-sn-glycerol 3-phosphate (lysophosphatidic acid or LPA). Third, the enzyme 1-acyl-sn-glycerol-3-phosphate acyltransferase converts LPA into phosphatidic acid (PA or 1,2-diacyl-sn-glycerol 3-phosphate) by esterifying an acyl-group to the sn-2 position of the glycerol backbone. PA is then transferred to the inner mitochondrial membrane to continue cardiolipin synthesis. Fourth, magnesium-dependent phosphatidate cytidylyltransferase catalyzes the conversion of PA into CDP-diacylglycerol. Fifth, CDP-diacylglycerol--glycerol-3-phosphate 3-phosphatidyltransferase synthesizes phosphatidylglycerophosphate (PGP). Sixth, phosphatidylglycerophosphatase and protein-tyrosine phosphatase dephosphorylates PGP to form phosphatidylglycerol (PG). Last, cardiolipin synthase catalyzes the synthesis of cardiolipin by transferring a phosphatidyl group from a second CDP-diacylglycerol to PG. It requires a divalent metal cation cofactor.

References:
PMID 3027100, PMID 3755721, PMID 3015943, PMID 1721057, PMID 16682971, PMID 16141072